AGORA2 Enterococcus faecalis B1623: Glycerophospholipid metabolism (part 2 of 2)
Organism: Enterococcus faecalis B1623
155 reactions and 21 genes.

80. isotetradecanoyl-glycerol-3-phosphate O-acyltransferase, EC 2.3.1.15
   Glycerol 3-phosphate + H+ + fa1coa,Iso-C14:0 CoA Isotetradecanoyl-CoA → 1-isotetradecanoyl-sn-glycerol 3-phosphate (12-methyl-tridecanoyl, iso-C14) + CoA  (cytosol)
   Genes: S9C_RS05490 and S9C_RS14240
   MetaNetX MNXR28664

81. isotetradecanoyl-1-acylglycerol-3-phosphate O-acyltransferase, EC 2.3.1.51
   1-isotetradecanoyl-sn-glycerol 3-phosphate (12-methyl-tridecanoyl, iso-C14) + fa1coa,Iso-C14:0 CoA Isotetradecanoyl-CoA → CoA + H+ + 1,2-diisotetradecanoyl-sn-glycerol 3-phosphate (12-methyl-tridecanoyl, iso-C14)  (cytosol)
   Genes: S9C_RS18815
   MetaNetX MNXR28673

82. isotetradecanoyl-phosphatidate cytidylyltransferase, EC 2.7.7.41
   CTP + H+ + 1,2-diisotetradecanoyl-sn-glycerol 3-phosphate (12-methyl-tridecanoyl, iso-C14) → CDP-1,2-diisotetradecanoylglycerol (12-methyl-tridecanoyl, iso-C14) + Diphosphate  (cytosol)
   Genes: S9C_RS18065
   MetaNetX MNXR80503

83. isotetradecanoyl-CDPdiacylglycerolsn-glycerol-3-phosphate 3-phosphatidyltransferase, EC 2.7.8.5
   CDP-1,2-diisotetradecanoylglycerol (12-methyl-tridecanoyl, iso-C14) + Glycerol 3-phosphate → CMP + H+ + Phosphatidylglycerophosphate (12-methyltridecanoyl, iso-C14)  (cytosol)
   Genes: S9C_RS05650
   MetaNetX MNXR28718

84. isopentadecanoyl-glycerol-3-phosphate O-acyltransferase, EC 2.3.1.15
   Glycerol 3-phosphate + H+ + fa3coa,Iso-C15:0 CoA Isopentadecanoyl-CoA → 1-isopentadecanoyl-sn-glycerol 3-phosphate (13-methyl-tetradecanoyl, iso-C15) + CoA  (cytosol)
   Genes: S9C_RS14240 and S9C_RS05490
   MetaNetX MNXR28665

85. isopentadecanoyl-1-acylglycerol-3-phosphate O-acyltransferase, EC 2.3.1.51
   1-isopentadecanoyl-sn-glycerol 3-phosphate (13-methyl-tetradecanoyl, iso-C15) + fa3coa,Iso-C15:0 CoA Isopentadecanoyl-CoA → CoA + H+ + 1,2-diisopentadecanoyl-sn-glycerol 3-phosphate (13-methyl-tetradecanoyl, iso-C15)  (cytosol)
   Genes: S9C_RS18815
   MetaNetX MNXR28674

86. isopentadecanoyl-phosphatidate cytidylyltransferase, EC 2.7.7.41
   CTP + H+ + 1,2-diisopentadecanoyl-sn-glycerol 3-phosphate (13-methyl-tetradecanoyl, iso-C15) → CDP-1,2-diisopentadecanoylglycerol (13-methyl-tetradecanoyl, iso-C15) + Diphosphate  (cytosol)
   Genes: S9C_RS18065
   MetaNetX MNXR80504

87. isopentadecanoyl-CDPdiacylglycerolsn-glycerol-3-phosphate 3-phosphatidyltransferase, EC 2.7.8.5
   CDP-1,2-diisopentadecanoylglycerol (13-methyl-tetradecanoyl, iso-C15) + Glycerol 3-phosphate → CMP + H+ + Phosphatidylglycerophosphate (13-methyltetradecanoyl, iso-C15)  (cytosol)
   Genes: S9C_RS05650
   MetaNetX MNXR28719

88. isohexadecanoyl-glycerol-3-phosphate O-acyltransferase, EC 2.3.1.15
   Glycerol 3-phosphate + H+ + fa6coa,Iso-C16:0 CoA Isohexadecanoyl-CoA → 1-isohexadecanoyl-sn-glycerol 3-phosphate (14-methyl-pentadecanoyl, iso-C16) + CoA  (cytosol)
   Genes: S9C_RS05490 and S9C_RS14240
   MetaNetX MNXR28667

89. isohexadecanoyl-1-acylglycerol-3-phosphate O-acyltransferase, EC 2.3.1.51
   1-isohexadecanoyl-sn-glycerol 3-phosphate (14-methyl-pentadecanoyl, iso-C16) + fa6coa,Iso-C16:0 CoA Isohexadecanoyl-CoA → CoA + H+ + 1,2-diisohexadecanoyl-sn-glycerol 3-phosphate (14-methyl-pentadecanoyl, iso-C16)  (cytosol)
   Genes: S9C_RS18815
   MetaNetX MNXR28676

90. isohexadecanoyl-phosphatidate cytidylyltransferase, EC 2.7.7.41
   CTP + H+ + 1,2-diisohexadecanoyl-sn-glycerol 3-phosphate (14-methyl-pentadecanoyl, iso-C16) → CDP-1,2-diisohexadecanoylglycerol (14-methyl-pentadecanoyl, iso-C16) + Diphosphate  (cytosol)
   Genes: S9C_RS18065
   MetaNetX MNXR80506

91. isohexadecanoyl-CDPdiacylglycerolsn-glycerol-3-phosphate 3-phosphatidyltransferase, EC 2.7.8.5
   CDP-1,2-diisohexadecanoylglycerol (14-methyl-pentadecanoyl, iso-C16) + Glycerol 3-phosphate → CMP + H+ + Phosphatidylglycerophosphate (14-methylpentadecanoyl, iso-C16)  (cytosol)
   Genes: S9C_RS05650
   MetaNetX MNXR28721

92. isoheptadecanoyl-glycerol-3-phosphate O-acyltransferase, EC 2.3.1.15
   Glycerol 3-phosphate + fa11coa, Iso-C17:0 CoA Isoheptadecanoyl-CoA → 1-isoheptadecanoyl-sn-glycerol 3-phosphate (15-methyl-hexadecanoyl, iso-C17) + CoA  (cytosol)
   Genes: S9C_RS05490 and S9C_RS14240
   MetaNetX MNXR28662

93. isoheptadecanoyl-1-acylglycerol-3-phosphate O-acyltransferase, EC 2.3.1.51
   1-isoheptadecanoyl-sn-glycerol 3-phosphate (15-methyl-hexadecanoyl, iso-C17) + fa11coa, Iso-C17:0 CoA Isoheptadecanoyl-CoA → CoA + 1,2-diisoheptadecanoyl-sn-glycerol 3-phosphate (15-methyl-hexadecanoyl, iso-C17)  (cytosol)
   Genes: S9C_RS18815
   MetaNetX MNXR28672

94. isoheptadecanoyl-phosphatidate cytidylyltransferase, EC 2.7.7.41
   CTP + H+ + 1,2-diisoheptadecanoyl-sn-glycerol 3-phosphate (15-methyl-hexadecanoyl, iso-C17) → CDP-1,2-diisoheptadecanoylglycerol (15-methyl-hexadecanoyl, iso-C17) + Diphosphate  (cytosol)
   Genes: S9C_RS18065
   MetaNetX MNXR80501

95. isoheptadecanoyl-CDPdiacylglycerolsn-glycerol-3-phosphate 3-phosphatidyltransferase, EC 2.7.8.5
   CDP-1,2-diisoheptadecanoylglycerol (15-methyl-hexadecanoyl, iso-C17) + Glycerol 3-phosphate → CMP + H+ + Phosphatidylglycerophosphate (15-methyl-hexadecanoyl, iso-C17)  (cytosol)
   Genes: S9C_RS05650
   MetaNetX MNXR28716

96. isoheptadecanoyl-Phosphatidylglycerophosphate phosphohydrolase, EC 3.1.3.27
   H2O + Phosphatidylglycerophosphate (15-methyl-hexadecanoyl, iso-C17) → Phosphatidylglycerol (15-methyl-hexadecanoyl, iso-C17) + phosphate  (cytosol)
   MetaNetX MNXR28722

97. isoheptadecanoyl-CDPdiacylglycerol-serine O-phosphatidyltransferase, EC 2.7.8.8
   CDP-1,2-diisoheptadecanoylglycerol (15-methyl-hexadecanoyl, iso-C17) + L-serine → CMP + H+ + Phosphatidylserine (15-methyl-hexadecanoyl, iso-C17)  (cytosol)
   MetaNetX MNXR28683

98. isoheptadecanoyl-phosphatidylserine decarboxylase, EC 4.1.1.65
   H+ + Phosphatidylserine (15-methyl-hexadecanoyl, iso-C17) → CO2 + Phosphatidylethanolamine (15-methyl-hexadecanoyl, iso-C17)  (cytosol)
   MetaNetX MNXR28689

99. isoheptadecanoyl-phosphatidic acid phosphatase, EC 3.1.3.4
   H2O + 1,2-diisoheptadecanoyl-sn-glycerol 3-phosphate (15-methyl-hexadecanoyl, iso-C17) → 1,2-Diisoheptadecanoyl-sn-glycerol + phosphate  (cytosol)
   MetaNetX MNXR28695

100. isoheptadecanoyl-Diacylglycerol kinase, EC 2.7.1.107
   1,2-Diisoheptadecanoyl-sn-glycerol + ATP → ADP + H+ + 1,2-diisoheptadecanoyl-sn-glycerol 3-phosphate (15-methyl-hexadecanoyl, iso-C17)  (cytosol)
   Genes: S9C_RS17665
   MetaNetX MNXR28710

101. glycerol-3-phosphate cytidylyltransferase, EC 2.7.7.39
   CTP + Glycerol 3-phosphate + H+ → CDPglycerol + Diphosphate  (cytosol)
   Genes: S9C_RS11995
   MetaNetX MNXR99874

102. Glycerol-3-Phosphate Dehydrogenase (NAD), EC 1.1.1.94
   Glycerol 3-phosphate + NAD+ ⇌ Dihydroxyacetone phosphate + H+ + NADH  (cytosol)
   Genes: S9C_RS14740
   MetaNetX MNXR2438

103. Alkaline Phosphatase, EC 3.1.3.1
   Dihydroxyacetone phosphate + H2O → glycerone + phosphate  (cytosol)
   Genes: S9C_RS04825
   MetaNetX MNXR662

104. glycerol-3-phosphate dehydrogenase (NADP), EC 1.1.1.94
   Glycerol 3-phosphate + NADP+ → Dihydroxyacetone phosphate + H+ + NADPH  (cytosol)
   Genes: S9C_RS14740
   Rhea 11099; KEGG R00844; MetaNetX MNXR99877

105. glycerol 3 phosphate oxidase, EC 1.1.3.21
   Glycerol 3-phosphate + O2 → Dihydroxyacetone phosphate + Hydrogen peroxide  (cytosol)
   Genes: S9C_RS15585
   MetaNetX MNXR14674

106. Phosphatidylserine syntase (n-C18:0), EC 2.7.8.8
   CDP-1,2-dioctadecanoylglycerol + L-serine → CMP + H+ + phosphatidylserine (dioctadecanoyl, n-C18:0)  (cytosol)
   MetaNetX MNXR69817

107. Phosphatidylserine decarboxylase (n-C18:0), EC 4.1.1.65
   H+ + phosphatidylserine (dioctadecanoyl, n-C18:0) → CO2 + phosphatidylethanolamine (dioctadecanoyl, n-C18:0)  (cytosol)
   MetaNetX MNXR69806

108. diacylglycerol kinase (n-C12:0), EC 2.7.1.107
   1,2-Diacyl-sn-glycerol (didodecanoyl, n-C12:0) + ATP → ADP + H+ + 1,2-didodecanoyl-sn-glycerol 3-phosphate  (cytosol)
   Genes: S9C_RS17665
   MetaNetX MNXR94179

109. diacylglycerol kinase (n-C14:0), EC 2.7.1.107
   1,2-Diacyl-sn-glycerol (ditetradecanoyl, n-C14:0) + ATP → ADP + H+ + 1,2-ditetradecanoyl-sn-glycerol 3-phosphate  (cytosol)
   Genes: S9C_RS17665
   MetaNetX MNXR94180

110. diacylglycerol kinase (n-C14:1), EC 2.7.1.107
   1,2-Diacyl-sn-glycerol (ditetradec-7-enoyl, n-C14:1) + ATP → ADP + H+ + 1,2-ditetradec-7-enoyl-sn-glycerol 3-phosphate  (cytosol)
   Genes: S9C_RS17665
   MetaNetX MNXR94181

111. diacylglycerol kinase (n-C16:0), EC 2.7.1.107
   1,2-Diacyl-sn-glycerol (dihexadecanoyl, n-C16:0) + ATP → ADP + H+ + 1,2-dihexadecanoyl-sn-glycerol 3-phosphate  (cytosol)
   Genes: S9C_RS17665
   MetaNetX MNXR82117

112. diacylglycerol kinase (n-C16:1), EC 2.7.1.107
   1,2-Diacyl-sn-glycerol (dihexadec-9-enoyl, n-C16:1) + ATP → ADP + H+ + 1,2-dihexadec-9-enoyl-sn-glycerol 3-phosphate  (cytosol)
   Genes: S9C_RS17665
   MetaNetX MNXR94182

113. diacylglycerol kinase (n-C18:1), EC 2.7.1.107
   1,2-Diacyl-sn-glycerol (dioctadec-11-enoyl, n-C18:1) + ATP → ADP + H+ + 1,2-dioctadec-11-enoyl-sn-glycerol 3-phosphate  (cytosol)
   Genes: S9C_RS17665
   MetaNetX MNXR94184

114. Glycerophosphodiester Phosphodiesterase (Glycerophosphocholine), EC 3.1.4.2, 3.1.4.46
   sn-Glycero-3-phosphocholine + H2O → Choline + Glycerol 3-phosphate + H+  (cytosol)
   Genes: S9C_RS15475 or S9C_RS10020 or S9C_RS16740
   Rhea 16064; KEGG R01030; MetaNetX MNXR100410

115. anteisopentadecanoyl-Diacylglycerol kinase, EC 2.7.1.107
   1,2-Dianteisopentadecanoyl-sn-glycerol + ATP → ADP + H+ + 1,2-dianteisopentadecanoyl-sn-glycerol 3-phosphate (12-methyl-tetradecanoyl, anteiso-C15)  (cytosol)
   Genes: S9C_RS17665
   MetaNetX MNXR28714

116. isohexadecanoyl-Diacylglycerol kinase, EC 2.7.1.107
   1,2-Diisohexadecanoyl-sn-glycerol + ATP → ADP + H+ + 1,2-diisohexadecanoyl-sn-glycerol 3-phosphate (14-methyl-pentadecanoyl, iso-C16)  (cytosol)
   Genes: S9C_RS17665
   MetaNetX MNXR28715

117. isopentadecanoyl-Diacylglycerol kinase, EC 2.7.1.107
   1,2-Diisopentadecanoyl-sn-glycerol + ATP → ADP + H+ + 1,2-diisopentadecanoyl-sn-glycerol 3-phosphate (13-methyl-tetradecanoyl, iso-C15)  (cytosol)
   Genes: S9C_RS17665
   MetaNetX MNXR28713

118. isotetradecanoyl-Diacylglycerol kinase, EC 2.7.1.107
   1,2-Diisotetradecanoyl-sn-glycerol + ATP → ADP + H+ + 1,2-diisotetradecanoyl-sn-glycerol 3-phosphate (12-methyl-tridecanoyl, iso-C14)  (cytosol)
   Genes: S9C_RS17665
   MetaNetX MNXR28712

119. Lysophospholipase L1 (2-acylglycerophosphoethanolamine, n-C12:0), EC 3.1.1.5
   1-Acyl-sn-glycero-3-phosphoethanolamine (n-C12:0) + H2O → laurate + sn-Glycero-3-phosphoethanolamine + H+  (cytosol)
   Genes: S9C_RS06955
   MetaNetX MNXR94194

120. Glycerophosphodiester phosphodiesterase (Glycerophosphoethanolamine), EC 3.1.4.46
   sn-Glycero-3-phosphoethanolamine + H2O → Ethanolamine + Glycerol 3-phosphate + H+  (cytosol)
   Genes: S9C_RS16740 or S9C_RS10020 or S9C_RS15475
   MetaNetX MNXR2803

121. Lysophospholipase L1 (2-acylglycerophosphoethanolamine, n-C14:0), EC 3.1.1.5
   1-Acyl-sn-glycero-3-phosphoethanolamine (n-C14:0) + H2O → sn-Glycero-3-phosphoethanolamine + H+ + tetradecanoate (n-C14:0)  (cytosol)
   Genes: S9C_RS06955
   MetaNetX MNXR3277

122. Lysophospholipase L1 (2-acylglycerophosphoethanolamine, n-C14:1), EC 3.1.1.5
   1-Acyl-sn-glycero-3-phosphoethanolamine (n-C14:1) + H2O → sn-Glycero-3-phosphoethanolamine + H+ + tetradecenoate (n-C14:1)  (cytosol)
   Genes: S9C_RS06955
   MetaNetX MNXR94195

123. Lysophospholipase L1 (2-acylglycerophosphoethanolamine, n-C16:0), EC 3.1.1.5
   1-Acyl-sn-glycero-3-phosphoethanolamine (n-C16:0) + H2O → sn-Glycero-3-phosphoethanolamine + H+ + Hexadecanoate (n-C16:0)  (cytosol)
   Genes: S9C_RS06955
   MetaNetX MNXR3279

124. Lysophospholipase L1 (2-acylglycerophosphoethanolamine, n-C16:1), EC 3.1.1.5
   1-Acyl-sn-glycero-3-phosphoethanolamine (n-C16:1) + H2O → sn-Glycero-3-phosphoethanolamine + H+ + Hexadecenoate (n-C16:1)  (cytosol)
   Genes: S9C_RS06955
   MetaNetX MNXR94196

125. Lysophospholipase L1 (2-acylglycerophosphoethanolamine, n-C18:0), EC 3.1.1.5
   1-Acyl-sn-glycero-3-phosphoethanolamine (n-C18:0) + H2O → sn-Glycero-3-phosphoethanolamine + H+ + octadecanoate (n-C18:0)  (cytosol)
   Genes: S9C_RS06955
   MetaNetX MNXR80382

126. Lysophospholipase L1 (2-acylglycerophosphoethanolamine, n-C18:1), EC 3.1.1.5
   1-Acyl-sn-glycero-3-phosphoethanolamine (n-C18:1) + H2O → sn-Glycero-3-phosphoethanolamine + H+ + octadecenoate (n-C18:1)  (cytosol)
   Genes: S9C_RS06955
   MetaNetX MNXR80383

127. Lysophospholipase L1 (2-acylglycerophosphoglycerol, n-C12:0), EC 3.1.1.5
   1-Acyl-sn-glycero-3-phosphoglycerol (n-C12:0) + H2O → laurate + Glycerophosphoglycerol + H+  (cytosol)
   Genes: S9C_RS06955
   MetaNetX MNXR94197

128. Glycerophosphodiester phosphodiesterase (Glycerophosphoglycerol), EC 3.1.4.46
   Glycerophosphoglycerol + H2O → Glycerol 3-phosphate + Glycerol + H+  (cytosol)
   Genes: S9C_RS10020 or S9C_RS16740 or S9C_RS15475
   MetaNetX MNXR69183

129. Lysophospholipase L1 (2-acylglycerophosphoglycerol, n-C14:0), EC 3.1.1.5
   1-Acyl-sn-glycero-3-phosphoglycerol (n-C14:0) + H2O → Glycerophosphoglycerol + H+ + tetradecanoate (n-C14:0)  (cytosol)
   Genes: S9C_RS06955
   MetaNetX MNXR94198

130. Lysophospholipase L1 (2-acylglycerophosphoglycerol, n-C14:1), EC 3.1.1.5
   1-Acyl-sn-glycero-3-phosphoglycerol (n-C14:1) + H2O → Glycerophosphoglycerol + H+ + tetradecenoate (n-C14:1)  (cytosol)
   Genes: S9C_RS06955
   MetaNetX MNXR94199

131. Lysophospholipase L1 (2-acylglycerophosphoglycerol, n-C16:0), EC 3.1.1.5
   1-Acyl-sn-glycero-3-phosphoglycerol (n-C16:0) + H2O → Glycerophosphoglycerol + H+ + Hexadecanoate (n-C16:0)  (cytosol)
   Genes: S9C_RS06955
   MetaNetX MNXR94200

132. Lysophospholipase L1 (2-acylglycerophosphoglycerol, n-C16:1), EC 3.1.1.5
   1-Acyl-sn-glycero-3-phosphoglycerol (n-C16:1) + H2O → Glycerophosphoglycerol + H+ + Hexadecenoate (n-C16:1)  (cytosol)
   Genes: S9C_RS06955
   MetaNetX MNXR94201

133. Lysophospholipase L1 (2-acylglycerophosphoglycerol, n-C18:0), EC 3.1.1.5
   1-Acyl-sn-glycero-3-phosphoglycerol (n-C18:0) + H2O → Glycerophosphoglycerol + H+ + octadecanoate (n-C18:0)  (cytosol)
   Genes: S9C_RS06955
   MetaNetX MNXR94202

134. Lysophospholipase L1 (2-acylglycerophosphoglycerol, n-C18:1), EC 3.1.1.5
   1-Acyl-sn-glycero-3-phosphoglycerol (n-C18:1) + H2O → Glycerophosphoglycerol + H+ + octadecenoate (n-C18:1)  (cytosol)
   Genes: S9C_RS06955
   MetaNetX MNXR69346

135. Lysophospholipase L2 (2-acylglycerophosphotidate, n-C12:0), EC 3.1.1.5
   2-dodecanoyl-sn-glycerol 3-phosphate + H2O → laurate + Glycerol 3-phosphate + 2 H+  (cytosol)
   Genes: S9C_RS06955
   MetaNetX MNXR69347

136. Lysophospholipase L2 (2-acylglycerophosphotidate, n-C14:0), EC 3.1.1.5
   2-tetradecanoyl-sn-glycerol 3-phosphate + H2O → Glycerol 3-phosphate + 2 H+ + tetradecanoate (n-C14:0)  (cytosol)
   Genes: S9C_RS06955
   MetaNetX MNXR69348

137. Lysophospholipase L2 (2-acylglycerophosphotidate, n-C14:1), EC 3.1.1.5
   2-tetradec-7-enoyl-sn-glycerol 3-phosphate + H2O → Glycerol 3-phosphate + 2 H+ + tetradecenoate (n-C14:1)  (cytosol)
   Genes: S9C_RS06955
   MetaNetX MNXR69349

138. Lysophospholipase L2 (2-acylglycerophosphotidate, n-C16:0), EC 3.1.1.5
   2-hexadecanoyl-sn-glycerol 3-phosphate + H2O → Glycerol 3-phosphate + 2 H+ + Hexadecanoate (n-C16:0)  (cytosol)
   Genes: S9C_RS06955
   MetaNetX MNXR83224

139. Lysophospholipase L2 (2-acylglycerophosphotidate, n-C16:1), EC 3.1.1.5
   2-hexadec-9-enoyl-sn-glycerol 3-phosphate + H2O → Glycerol 3-phosphate + 2 H+ + Hexadecenoate (n-C16:1)  (cytosol)
   Genes: S9C_RS06955
   MetaNetX MNXR80385

140. Lysophospholipase L2 (2-acylglycerophosphotidate, n-C18:0), EC 3.1.1.5
   2-octadecanoyl-sn-glycerol 3-phosphate + H2O → Glycerol 3-phosphate + 2 H+ + octadecanoate (n-C18:0)  (cytosol)
   Genes: S9C_RS06955
   MetaNetX MNXR83225

141. Lysophospholipase L2 (2-acylglycerophosphotidate, n-C18:1), EC 3.1.1.5
   2-octadec-11-enoyl-sn-glycerol 3-phosphate + H2O → Glycerol 3-phosphate + 2 H+ + octadecenoate (n-C18:1)  (cytosol)
   Genes: S9C_RS06955
   MetaNetX MNXR69352

142. Lysophospholipase L2 (2-acylglycerophosphoethanolamine, n-C12:0), EC 3.1.1.5
   2-Acyl-sn-glycero-3-phosphoethanolamine (n-C12:0) + H2O → laurate + sn-Glycero-3-phosphoethanolamine + H+  (cytosol)
   Genes: S9C_RS06955
   MetaNetX MNXR94217

143. Lysophospholipase L2 (2-acylglycerophosphoethanolamine, n-C14:0), EC 3.1.1.5
   2-Acyl-sn-glycero-3-phosphoethanolamine (n-C14:0) + H2O → sn-Glycero-3-phosphoethanolamine + H+ + tetradecanoate (n-C14:0)  (cytosol)
   Genes: S9C_RS06955
   MetaNetX MNXR3312

144. Lysophospholipase L2 (2-acylglycerophosphoethanolamine, n-C14:1), EC 3.1.1.5
   2-Acyl-sn-glycero-3-phosphoethanolamine (n-C14:1) + H2O → sn-Glycero-3-phosphoethanolamine + H+ + tetradecenoate (n-C14:1)  (cytosol)
   Genes: S9C_RS06955
   MetaNetX MNXR94218

145. Lysophospholipase L2 (2-acylglycerophosphoethanolamine, n-C16:0), EC 3.1.1.5
   2-Acyl-sn-glycero-3-phosphoethanolamine (n-C16:0) + H2O → sn-Glycero-3-phosphoethanolamine + H+ + Hexadecanoate (n-C16:0)  (cytosol)
   Genes: S9C_RS06955
   MetaNetX MNXR69370

146. Lysophospholipase L2 (2-acylglycerophosphoethanolamine, n-C16:1), EC 3.1.1.5
   2-Acyl-sn-glycero-3-phosphoethanolamine (n-C16:1) + H2O → sn-Glycero-3-phosphoethanolamine + H+ + Hexadecenoate (n-C16:1)  (cytosol)
   Genes: S9C_RS06955
   MetaNetX MNXR94219

147. Lysophospholipase L2 (2-acylglycerophosphoethanolamine, n-C18:0), EC 3.1.1.5
   2-Acyl-sn-glycero-3-phosphoethanolamine (n-C18:0) + H2O → sn-Glycero-3-phosphoethanolamine + H+ + octadecanoate (n-C18:0)  (cytosol)
   Genes: S9C_RS06955
   MetaNetX MNXR69371

148. Lysophospholipase L2 (2-acylglycerophosphoethanolamine, n-C18:1), EC 3.1.1.5
   2-Acyl-sn-glycero-3-phosphoethanolamine (n-C18:1) + H2O → sn-Glycero-3-phosphoethanolamine + H+ + octadecenoate (n-C18:1)  (cytosol)
   Genes: S9C_RS06955
   MetaNetX MNXR94220

149. Lysophospholipase L2 (2-acylglycerophosphoglycerol, n-C12:0), EC 3.1.1.5
   2-Acyl-sn-glycero-3-phosphoglycerol (n-C12:0) + H2O → laurate + Glycerophosphoglycerol + H+  (cytosol)
   Genes: S9C_RS06955
   MetaNetX MNXR94221

150. Lysophospholipase L2 (2-acylglycerophosphoglycerol, n-C14:0), EC 3.1.1.5
   2-Acyl-sn-glycero-3-phosphoglycerol (n-C14:0) + H2O → Glycerophosphoglycerol + H+ + tetradecanoate (n-C14:0)  (cytosol)
   Genes: S9C_RS06955
   MetaNetX MNXR94222

151. Lysophospholipase L2 (2-acylglycerophosphoglycerol, n-C14:1), EC 3.1.1.5
   2-Acyl-sn-glycero-3-phosphoglycerol (n-C14:1) + H2O → Glycerophosphoglycerol + H+ + tetradecenoate (n-C14:1)  (cytosol)
   Genes: S9C_RS06955
   MetaNetX MNXR94223

152. Lysophospholipase L2 (2-acylglycerophosphoglycerol, n-C16:0), EC 3.1.1.5
   2-Acyl-sn-glycero-3-phosphoglycerol (n-C16:0) + H2O → Glycerophosphoglycerol + H+ + Hexadecanoate (n-C16:0)  (cytosol)
   Genes: S9C_RS06955
   MetaNetX MNXR94224

153. Lysophospholipase L2 (2-acylglycerophosphoglycerol, n-C16:1), EC 3.1.1.5
   2-Acyl-sn-glycero-3-phosphoglycerol (n-C16:1) + H2O → Glycerophosphoglycerol + H+ + Hexadecenoate (n-C16:1)  (cytosol)
   Genes: S9C_RS06955
   MetaNetX MNXR94225

154. Lysophospholipase L2 (2-acylglycerophosphoglycerol, n-C18:0), EC 3.1.1.5
   2-Acyl-sn-glycero-3-phosphoglycerol (n-C18:0) + H2O → Glycerophosphoglycerol + H+ + octadecanoate (n-C18:0)  (cytosol)
   Genes: S9C_RS06955
   MetaNetX MNXR94226

155. Lysophospholipase L2 (2-acylglycerophosphoglycerol, n-C18:1), EC 3.1.1.5
   2-Acyl-sn-glycero-3-phosphoglycerol (n-C18:1) + H2O → Glycerophosphoglycerol + H+ + octadecenoate (n-C18:1)  (cytosol)
   Genes: S9C_RS06955
   MetaNetX MNXR94227